ADP-L-glycero-beta-D-manno-heptose biosynthesis in an organism or community that the file does not name
Subsystem of A_muciniphila_BAA835 (cumbof/muODE), a genome-scale metabolic model of an organism or community that the file does not name. It holds 5 reactions and 3 genes.

- Sedoheptulose7-phosphate ⇌ D-Glycero-D-manno-heptose7-phosphate in the cytosol. D-glycero-beta-D-manno-heptose-7-phosphate aldose-ketose-isomerase (EC 5.3.1.28), encoded by NC_010655_1_417.
- ATP + D-Glycero-D-manno-heptose7-phosphate → H+ + ADP + D-Glycero-D-manno-heptose1-7-bisphosphate in the cytosol. ATP:D-glycero-beta-D-manno-heptose 7-phosphate 1-phosphotransferase (EC 2.7.1.167), encoded by NC_010655_1_418.
- H2O + D-Glycero-D-manno-heptose1-7-bisphosphate → Phosphate + D-Glycero-D-manno-heptose1-phosphate in the cytosol. D-glycero-beta-D-manno-heptose 1,7-bisphosphate 7-phosphohydrolase (EC 3.1.3.82), no gene assigned.
- ATP + D-Glycero-D-manno-heptose1-phosphate ⇌ PPi + ADP-D-glycero-D-manno-heptose in the cytosol. ATP:D-glycero-beta-D-manno-heptose 1-phosphate adenylyltransferase (EC 2.7.7.70), encoded by NC_010655_1_418.
- ADP-D-glycero-D-manno-heptose ⇌ ADP-L-glycero-D-manno-heptose in the cytosol. ADP-D-glycero-D-manno-heptose 6-epimerase (EC 5.1.3.20), encoded by NC_010655_1_761.